One subsystem of blankName (saracardoso/Metabolic_Models), a genome-scale metabolic model of Homo sapiens: 16 reactions and 9 genes.

- H+ + lanosterol + NADPH => 24,25-dihydrolanosterol + NADP+ in the cytosol. MAR01535 (EC 1.3.1.72), encoded by DHCR24. Rhea 33920, 33919; KEGG R03689. Closed in the default model.
- 24,25-dihydrolanosterol + H+ + NADPH + O2 => 4,4-dimethyl-14alpha-hydroxymethyl-5alpha-cholesta-8-en-3beta-ol + H2O + NADP+ in the cytosol. MAR01536 (EC 1.14.13.70), encoded by CYP51A1. Closed in the default model.
- 4,4-dimethyl-14alpha-hydroxymethyl-5alpha-cholesta-8-en-3beta-ol + H+ + NADPH + O2 => 4,4-dimethyl-14alpha-formyl-5alpha-cholesta-8-en-3beta-ol + 2 H2O + NADP+ in the cytosol. MAR01538 (EC 1.14.13.70), encoded by CYP51A1. Closed in the default model.
- 4,4-dimethyl-14alpha-formyl-5alpha-cholesta-8-en-3beta-ol + NADPH + O2 => 4,4-dimethyl-5alpha-cholesta-8,14-dien-3-beta-ol + formate + H2O + NADP+ in the cytosol. MAR01539 (EC 1.14.13.70), encoded by CYP51A1. Closed in the default model.
- 4,4-dimethyl-5alpha-cholesta-8,14-dien-3-beta-ol + H+ + NADPH => 4,4-dimethyl-5alpha-cholesta-8-en-3-beta-ol + NADP+ in the cytosol. MAR01540 (EC 1.3.1.70), encoded by LBR or TM7SF2. PMID 11111101. KEGG R07499. Closed in the default model.
- 4,4-dimethyl-5alpha-cholesta-8-en-3-beta-ol + H+ + NADPH + O2 => 4alpha-hydroxymethyl-4beta-methyl-5alpha-cholesta-8-en-3beta-ol + H2O + NADP+ in the cytosol. MAR01543 (EC 1.14.13.72), encoded by MSMO1 or FAXDC2. Closed in the default model.
- 4alpha-hydroxymethyl-4beta-methyl-5alpha-cholesta-8-en-3beta-ol + H+ + NADPH + O2 => 4alpha-formyl-4beta-methyl-5alpha-cholesta-8-en-3beta-ol + 2 H2O + NADP+ in the cytosol. MAR01544 (EC 1.14.13.72), encoded by MSMO1 or FAXDC2. Closed in the default model.
- 4alpha-formyl-4beta-methyl-5alpha-cholesta-8-en-3beta-ol + H+ + NADPH + O2 => 4alpha-carboxy-4beta-methyl-5alpha-cholesta-8-en-3beta-ol + H2O + NADP+ in the cytosol. MAR01545 (EC 1.14.13.72), encoded by MSMO1 or FAXDC2. Closed in the default model.
- 4alpha-carboxy-4beta-methyl-5alpha-cholesta-8-en-3beta-ol + NADP+ => 4alpha-methyl-5alpha-cholesta-8-en-3-one + CO2 + H+ + NADPH in the cytosol. MAR01546 (EC 1.1.1.170), encoded by NSDHL. Closed in the default model.
- 4alpha-methyl-5alpha-cholesta-8-en-3-one + H+ + NADPH => 4alpha-methyl-cholesta-8-enol + NADP+ in the cytosol. MAR01547 (EC 1.1.1.270), encoded by HSD17B7. Closed in the default model.
- 4alpha-methyl-cholesta-8-enol + H+ + NADPH + O2 => 4alpha-hydroxymethyl-5alpha-cholesta-8-en-3beta-ol + H2O + NADP+ in the cytosol. MAR01548 (EC 1.14.13.72), encoded by MSMO1 or FAXDC2. Closed in the default model.
- 4alpha-hydroxymethyl-5alpha-cholesta-8-en-3beta-ol + H+ + NADPH + O2 => 4alpha-formyl-5alpha-cholesta-8-en-3beta-ol + 2 H2O + NADP+ in the cytosol. MAR01549 (EC 1.14.13.72), encoded by MSMO1 or FAXDC2. Closed in the default model.
- 4alpha-formyl-5alpha-cholesta-8-en-3beta-ol + H+ + NADPH + O2 => 4alpha-carboxy-5alpha-cholesta-8-en-3beta-ol + H2O + NADP+ in the cytosol. MAR01550 (EC 1.14.13.72), encoded by MSMO1 or FAXDC2. Closed in the default model.
- 4alpha-carboxy-5alpha-cholesta-8-en-3beta-ol + NADP+ => 5alpha-cholesta-8-en-3-one + CO2 + H+ + NADPH in the cytosol. MAR01551 (EC 1.1.1.170), encoded by NSDHL. Closed in the default model.
- 5alpha-cholesta-8-en-3-one + H+ + NADPH => cholestenol + NADP+ in the cytosol. MAR01552 (EC 1.1.1.270), encoded by HSD17B7. Closed in the default model.
- cholestenol => lathosterol in the cytosol. MAR01553 (EC 5.3.3.5), encoded by EBP. PMID 11111101, 12133002, 4475632, 5810070. KEGG R03353; MetaNetX MNXR108113, MNXR96687. Closed in the default model.

Genes: DHCR24, CYP51A1, LBR, TM7SF2, MSMO1, FAXDC2, NSDHL, HSD17B7, EBP

Subsystem: Cholesterol biosynthesis 3 (Kandustch-Russell pathway)